EMBL GEMs Clostridium ihumii AP5: Cofactor and Prosthetic Group Biosynthesis
Organism: Clostridium ihumii AP5
88 reactions and 85 genes.
The model file names no subsystems; reactions are grouped by the subsystem or pathway that their identifiers have in BiGG, VMH, KEGG or MetaCyc, so a group may be only a fragment of its pathway.

1. Acyl-carrier protein synthase (ACPS1), EC 2.7.8.7
   Apoprotein + CoA → Acyl carrier protein + H+ + Adenosine 3',5'-bisphosphate  (cytosol)
   Genes: WP_040330602.1 or WP_051540335.1

2. 4-amino-4-deoxychorismate synthase (ADCS), EC 2.6.1.85
   Chorismate + L-Glutamine → 4-amino-4-deoxychorismate + L-Glutamate  (cytosol)
   Genes: WP_040329138.1 and WP_040329139.1

3. 4-aminobenzoate synthase (ADCL), EC 4.1.3.38
   4-amino-4-deoxychorismate → 4-Aminobenzoate + H+ + Pyruvate  (cytosol)
   Genes: WP_040329136.1 or WP_040330756.1

4. 1-deoxy-D-xylulose 5-phosphate synthase (DXPS), EC 2.2.1.7
   Glyceraldehyde 3-phosphate + H+ + Pyruvate → CO2 + 1-deoxy-D-xylulose 5-phosphate  (cytosol)
   Genes: WP_040329337.1 or WP_040329568.1

5. 1-deoxy-D-xylulose reductoisomerase (DXPRIi), EC 1.1.1.267
   1-deoxy-D-xylulose 5-phosphate + H+ + NADPH → 2-C-methyl-D-erythritol 4-phosphate + NADP+  (cytosol)
   Genes: WP_034438709.1

6. 2-C-methyl-D-erythritol 4-phosphate cytidylyltransferase (MEPCT), EC 2.7.7.60
   2-C-methyl-D-erythritol 4-phosphate + CTP + H+ → 4-(cytidine 5'-diphospho)-2-C-methyl-D-erythritol + Diphosphate  (cytosol)
   Genes: WP_034438533.1

7. 4-(cytidine 5'-diphospho)-2-C-methyl-D-erythritol kinase (CDPMEK), EC 2.7.1.148
   4-(cytidine 5'-diphospho)-2-C-methyl-D-erythritol + ATP → 2-phospho-4-(cytidine 5'-diphospho)-2-C-methyl-D-erythritol + ADP + H+  (cytosol)
   Genes: WP_034438255.1

8. 2-C-methyl-D-erythritol 2,4-cyclodiphosphate synthase (MECDPS), EC 4.6.1.12
   2-phospho-4-(cytidine 5'-diphospho)-2-C-methyl-D-erythritol → 2-C-methyl-D-erythritol 2,4-cyclodiphosphate + CMP  (cytosol)
   Genes: WP_034438372.1

9. 2C-methyl-D-erythritol 2,4 cyclodiphosphate dehydratase (MECDPDH2)
   2-C-methyl-D-erythritol 2,4-cyclodiphosphate + NADH → 1-hydroxy-2-methyl-2-(E)-butenyl 4-diphosphate + H2O + NAD+  (cytosol)
   Genes: WP_034438703.1 or WP_040329602.1

10. 1-hydroxy-2-methyl-2-(E)-butenyl 4-diphosphate reductase (dmpp) (DMPPS), EC 1.17.1.2
   H+ + 1-hydroxy-2-methyl-2-(E)-butenyl 4-diphosphate + NADH → Dimethylallyl diphosphate + H2O + NAD+  (cytosol)
   Genes: WP_040329821.1

11. Dimethylallyltranstransferase (DMATT), EC 2.5.1.1
   Dimethylallyl diphosphate + Isopentenyl diphosphate → Geranyl diphosphate + Diphosphate  (cytosol)
   Genes: WP_040329339.1

12. Geranyltranstransferase (GRTT), EC 2.5.1.10
   Geranyl diphosphate + Isopentenyl diphosphate → Farnesyl diphosphate + Diphosphate  (cytosol)
   Genes: WP_040329339.1

13. Octaprenyl pyrophosphate synthase (OCTDPS), EC 2.5.1.90
   Farnesyl diphosphate + 5 Isopentenyl diphosphate → All-trans-Octaprenyl diphosphate + 5 Diphosphate  (cytosol)

14. 1,4-dihydroxy-2-naphthoate octaprenyltransferase (DHNAOT)
   1,4-Dihydroxy-2-naphthoate + All-trans-Octaprenyl diphosphate → 2-Demethylmenaquinone 8 + CO2 + H+ + Diphosphate  (cytosol)

15. Undecaprenyl diphosphate synthase (UDCPDPS), EC 2.5.1, 2.5.1.31, 2.5.1.
   Farnesyl diphosphate + 8 Isopentenyl diphosphate → 8 Diphosphate + Undecaprenyl diphosphate  (cytosol)
   Genes: WP_040327770.1 or WP_051539871.1

16. Isopentenyl-diphosphate D-isomerase (IPDDI), EC 5.3.3.2
   Isopentenyl diphosphate ⇌ Dimethylallyl diphosphate  (cytosol)
   Genes: WP_040327658.1 or WP_051540083.1

17. 1-hydroxy-2-methyl-2-(E)-butenyl 4-diphosphate reductase (ipdp) (IPDPS), EC 1.17.1.2
   H+ + 1-hydroxy-2-methyl-2-(E)-butenyl 4-diphosphate + NADH → H2O + Isopentenyl diphosphate + NAD+  (cytosol)
   Genes: WP_040329821.1

18. Thiazole phosphate synthesis (THZPSN)
   ATP + L-Cysteine + 1-deoxy-D-xylulose 5-phosphate + L-Tyrosine → 4-Methyl-5-(2-phosphoethyl)-thiazole + L-Alanine + AMP + CO2 + H+ + H2O + Diphosphate + 4-Hydroxy-benzyl alcohol  (cytosol)
   Genes: WP_034439273.1 or WP_040327468.1

19. Thiamine-phosphate diphosphorylase (TMPPP), EC 2.5.1.3
   2-Methyl-4-amino-5-hydroxymethylpyrimidine diphosphate + 4-Methyl-5-(2-phosphoethyl)-thiazole + H+ → Diphosphate + Thiamin monophosphate  (cytosol)
   Genes: WP_034439270.1 or WP_040330369.1 or WP_051540435.1

20. Thiamine-phosphate kinase (TMPK), EC 2.7.4.16
   ATP + Thiamin monophosphate → ADP + Thiamine diphosphate  (cytosol)
   Genes: WP_034437986.1

21. Dihydrofolate synthase (DHFS), EC 6.3.2.17
   ATP + Dihydropteroate + L-Glutamate → ADP + 7,8-Dihydrofolate + H+ + Phosphate  (cytosol)
   Genes: WP_040330148.1

22. Dihydrofolate reductase (DHFR), EC 1.5.1.3
   7,8-Dihydrofolate + H+ + NADPH ⇌ NADP+ + 5,6,7,8-Tetrahydrofolate  (cytosol)
   Genes: WP_040329074.1

23. Glutamyl-tRNA synthetase (GLUTRS), EC 6.1.1.24
   ATP + L-Glutamate + TRNA (Glu) → AMP + L-Glutamyl-tRNA(Glu) + Diphosphate  (cytosol)
   Genes: WP_034439819.1

24. Glutamyl-tRNA reductase (GLUTRR), EC 1.2.1.70
   L-Glutamyl-tRNA(Glu) + H+ + NADPH → L-Glutamate 1-semialdehyde + NADP+ + TRNA (Glu)  (cytosol)
   Genes: WP_034440130.1

25. Glutamate-1-semialdehyde aminotransferase (G1SAT), EC 5.4.3.8
   L-Glutamate 1-semialdehyde ⇌ 5-Amino-4-oxopentanoate  (cytosol)
   Genes: WP_034440128.1

26. Porphobilinogen synthase (PPBNGS), EC 4.2.1.24
   2 5-Amino-4-oxopentanoate → H+ + 2 H2O + Porphobilinogen  (cytosol)
   Genes: WP_034440139.1

27. Hydroxymethylbilane synthase (HMBS), EC 4.3.1.8
   H2O + 4 Porphobilinogen → Hydroxymethylbilane + 4 Ammonium  (cytosol)
   Genes: WP_034440137.1

28. Uroporphyrinogen-III synthase (UPP3S), EC 4.2.1.75
   Hydroxymethylbilane → H2O + Uroporphyrinogen III  (cytosol)
   Genes: WP_034440138.1

29. Uroporphyrinogen methyltransferase (UPP3MT), EC 2.1.1.107
   2 S-Adenosyl-L-methionine + Uroporphyrinogen III → 2 S-Adenosyl-L-homocysteine + Dihydrosirohydrochlorin + H+  (cytosol)
   Genes: WP_034440138.1

30. Sirohydrochlorin dehydrogenase (NAD) (SHCHD2), EC 1.3.1.76
   Dihydrosirohydrochlorin + NAD+ → H+ + NADH + Sirohydrochlorin  (cytosol)
   Genes: WP_034440136.1

31. Sirohydrochlorin ferrochelatase (SHCHF), EC 4.99.1.4
   Fe2+ + Sirohydrochlorin → 3 H+ + Siroheme  (cytosol)
   Genes: WP_034440136.1

32. Uroporphyrinogen decarboxylase (uroporphyrinogen III) (UPPDC1), EC 4.1.1.37
   4 H+ + Uroporphyrinogen III → 4 CO2 + Coproporphyrinogen III  (cytosol)

33. Coproporphyrinogen oxidase (O2 required) (CPPPGO), EC 1.3.3.3
   Coproporphyrinogen III + 2 H+ + O2 → 2 CO2 + 2 H2O + Protoporphyrinogen IX  (cytosol)
   Genes: WP_040330347.1 or WP_040330695.1

34. Protoporphyrinogen oxidase (aerobic) (PPPGO), EC 1.3.3.4
   1.5 O2 + Protoporphyrinogen IX → 3 H2O + Protoporphyrin  (cytosol)
   Genes: WP_034438232.1

35. Ferrochelatase (FCLT), EC 4.99.1.1
   Fe2+ + Protoporphyrin → 2 H+ + Protoheme  (cytosol)

36. Oxygen Independent coproporphyrinogen-III oxidase (CPPPGO2), EC 1.3.99.22
   2 S-Adenosyl-L-methionine + Coproporphyrinogen III → 2 CO2 + 2 5'-Deoxyadenosine + 2 L-Methionine + Protoporphyrinogen IX  (cytosol)
   Genes: WP_040329171.1

37. 5'-deoxyadenosine nuclosidase (5DOAN)
   5'-Deoxyadenosine + H2O → 5'-deoxyribose + Adenine  (cytosol)

38. S-adenosylmethione:2-demthylmenaquinole methyltransferase (menaquinone 8) (AMMQLT8), EC 2.1.1.163
   2-Demethylmenaquinol 8 + S-Adenosyl-L-methionine → S-Adenosyl-L-homocysteine + H+ + Menaquinol 8  (cytosol)
   Genes: WP_040328722.1 or WP_040328972.1 or WP_081770994.1 or WP_081771028.1

39. 4-amino-2-methyl-5-phosphomethylpyrimidine synthetase (AMPMS2)
   5-amino-1-(5-phospho-D-ribosyl)imidazole + H2O + NAD+ → 4-Amino-2-methyl-5-phosphomethylpyrimidine + 2 Formate + 3 H+ + NADH  (cytosol)
   Genes: WP_040329547.1

40. Phosphomethylpyrimidine kinase (PMPK), EC 2.7.4.7
   4-Amino-2-methyl-5-phosphomethylpyrimidine + ATP → 2-Methyl-4-amino-5-hydroxymethylpyrimidine diphosphate + ADP  (cytosol)
   Genes: WP_040330367.1

41. Aspartate 1-decarboxylase (ASP1DC), EC 4.1.1.15
   L-Aspartate + H+ → Beta-Alanine + CO2  (cytosol)
   Genes: WP_040329586.1

42. Pantothenate synthase (PANTS), EC 6.3.2.1
   Beta-Alanine + ATP + (R)-Pantoate → AMP + H+ + (R)-Pantothenate + Diphosphate  (cytosol)
   Genes: WP_040329587.1

43. Pantothenate kinase (PNTK), EC 2.7.1.33
   ATP + (R)-Pantothenate → D-4'-Phosphopantothenate + ADP + H+  (cytosol)
   Genes: WP_040330753.1 or WP_040330844.1

44. Phosphopantothenate-cysteine ligase (PPNCL2), EC 6.3.2.5
   D-4'-Phosphopantothenate + CTP + L-Cysteine → N-((R)-4-Phosphopantothenoyl)-L-cysteine + CMP + H+ + Diphosphate  (cytosol)
   Genes: WP_040330726.1

45. Phosphopantothenoylcysteine decarboxylase (PPCDC), EC 4.1.1.36
   N-((R)-4-Phosphopantothenoyl)-L-cysteine + H+ → CO2 + Pantetheine 4'-phosphate  (cytosol)
   Genes: WP_040330726.1

46. Pantetheine-phosphate adenylyltransferase (PTPATi), EC 2.7.7.3
   ATP + H+ + Pantetheine 4'-phosphate → Dephospho-CoA + Diphosphate  (cytosol)
   Genes: WP_040327604.1 or WP_040330706.1

47. Dephospho-CoA kinase (DPCOAK), EC 2.7.1.24
   ATP + Dephospho-CoA → ADP + CoA + H+  (cytosol)
   Genes: WP_040329124.1

48. L-aspartate oxidase (ASPO6), EC 1.4.3.16
   L-Aspartate + O2 → H+ + Hydrogen peroxide + Iminoaspartate  (cytosol)

49. Quinolinate synthase (QULNS), EC 2.5.1.72
   Dihydroxyacetone phosphate + Iminoaspartate → 2 H2O + Phosphate + Quinolinate  (cytosol)
   Genes: WP_034438148.1

50. Nicotinate-nucleotide diphosphorylase (carboxylating) (NNDPR), EC 2.4.2.19
   2 H+ + 5-Phospho-alpha-D-ribose 1-diphosphate + Quinolinate → CO2 + Nicotinate D-ribonucleotide + Diphosphate  (cytosol)
   Genes: WP_034438152.1

51. Biotin synthase (BTS3r), EC 2.8.1.6
   Dethiobiotin + 2 Sulfur ⇌ Biotin + Hydrogen sulfide  (cytosol)
   Genes: WP_040327467.1

52. Biotin synthase (BTS4), EC 2.8.1.6
   S-Adenosyl-L-methionine + Dethiobiotin + Sulfur → Biotin + 5'-Deoxyadenosine + H+ + L-Methionine  (cytosol)
   Genes: WP_040327761.1

53. 3,4-Dihydroxy-2-butanone-4-phosphate synthase (DB4PS), EC 4.1.99.12
   D-Ribulose 5-phosphate → 3,4-dihydroxy-2-butanone 4-phosphate + Formate + H+  (cytosol)
   Genes: WP_034439068.1

54. Riboflavin synthase (RBFSa), EC 2.5.1.78
   4-(1-D-Ribitylamino)-5-aminouracil + 3,4-dihydroxy-2-butanone 4-phosphate → 6,7-Dimethyl-8-(1-D-ribityl)lumazine + 2 H2O + Phosphate  (cytosol)
   Genes: WP_034439067.1 or (WP_034439067.1 and WP_034439091.1)

55. Riboflavin synthase (RBFSb), EC 2.5.1.9
   2 6,7-Dimethyl-8-(1-D-ribityl)lumazine → 4-(1-D-Ribitylamino)-5-aminouracil + Riboflavin  (cytosol)
   Genes: WP_034439067.1 and WP_034439091.1

56. Riboflavin kinase (RBFK), EC 2.7.1.26
   ATP + Riboflavin → ADP + FMN + H+  (cytosol)
   Genes: WP_034438678.1

57. FMN adenylyltransferase (FMNAT), EC 2.7.7.2
   ATP + FMN + H+ → FAD + Diphosphate  (cytosol)
   Genes: WP_034438678.1

58. FMN reductase (FMNRx), EC 1.5.1.42
   FMN + H+ + NADH → Reduced FMN + NAD+  (cytosol)
   Genes: WP_034440202.1

59. Glutathione oxidoreductase (GTHOr), EC 1.8.1.7
   Oxidized glutathione + H+ + NADPH ⇌ 2 Reduced glutathione + NADP+  (cytosol)

60. GTP cyclohydrolase I (GTPCI), EC 3.5.4.16
   GTP + H2O → 2-Amino-4-hydroxy-6-(erythro-1,2,3-trihydroxypropyl)dihydropteridine triphosphate + Formate + H+  (cytosol)
   Genes: WP_034438907.1 or WP_040329135.1

61. Dihydroneopterin triphosphate pyrophosphatase (DNTPPA), EC 3.6.1.67
   2-Amino-4-hydroxy-6-(erythro-1,2,3-trihydroxypropyl)dihydropteridine triphosphate + H2O → Dihydroneopterin monophosphate + H+ + Diphosphate  (cytosol)
   Genes: WP_034439978.1 or WP_040328526.1 or WP_040329222.1 or WP_040329565.1

62. Dihydroneopterin monophosphate dephosphorylase (DNMPPA), EC 3.6.1.-
   Dihydroneopterin monophosphate + H2O → Dihydroneopterin + Phosphate  (cytosol)
   Genes: WP_040327943.1 or WP_040329222.1

63. GTP cyclohydrolase II (25drapp) (GTPCII2), EC 3.5.4.25
   GTP + 3 H2O → 2,5-Diamino-6-(ribosylamino)-4-(3H)-pyrimidinone 5'-phosphate + Formate + 2 H+ + Diphosphate  (cytosol)
   Genes: WP_034439068.1

64. Diaminohydroxyphosphoribosylaminopryrimidine deaminase (25drapp) (DHPPDA2), EC 3.5.4.26
   2,5-Diamino-6-(ribosylamino)-4-(3H)-pyrimidinone 5'-phosphate + H+ + H2O → 5-Amino-6-(5'-phosphoribosylamino)uracil + Ammonium  (cytosol)
   Genes: WP_034439069.1

65. 5-amino-6-(5-phosphoribosylamino)uracil reductase (APRAUR), EC 1.1.1.193
   5-Amino-6-(5'-phosphoribosylamino)uracil + H+ + NADPH → 5-Amino-6-(5'-phosphoribitylamino)uracil + NADP+  (cytosol)
   Genes: WP_034439069.1

66. Pyrimidine phosphatase (PMDPHT), EC 3.1.3.-
   5-Amino-6-(5'-phosphoribitylamino)uracil + H2O → 4-(1-D-Ribitylamino)-5-aminouracil + Phosphate  (cytosol)

67. GTP diphosphokinase (GTPDPK), EC 2.7.6.5
   ATP + GTP → AMP + Guanosine 3'-diphosphate 5'-triphosphate + H+  (cytosol)
   Genes: WP_034439258.1 or WP_040330264.1

68. Guanosine 3'-diphosphate 5'-triphosphate 3'-diphosphatase (GDPTPDP), EC 3.1.7.2
   Guanosine 3'-diphosphate 5'-triphosphate + H2O → GTP + Diphosphate  (cytosol)

69. Hydroxyethylthiazole kinase (HETZK), EC 2.7.1.50
   4-Methyl-5-(2-hydroxyethyl)-thiazole + ATP → 4-Methyl-5-(2-phosphoethyl)-thiazole + ADP + H+  (cytosol)
   Genes: WP_040330368.1

70. Hydroxymethylpyrimidine kinase (ATP) (HMPK1), EC 2.7.1.49
   4-Amino-5-hydroxymethyl-2-methylpyrimidine + ATP → 4-Amino-2-methyl-5-phosphomethylpyrimidine + ADP + H+  (cytosol)
   Genes: WP_040330367.1

71. 3-methyl-2-oxobutanoate hydroxymethyltransferase (MOHMT), EC 2.1.2.11
   3-Methyl-2-oxobutanoate + H2O + 5,10-Methylenetetrahydrofolate → 2-Dehydropantoate + 5,6,7,8-Tetrahydrofolate  (cytosol)
   Genes: WP_040329588.1

72. 2-dehydropantoate 2-reductase (DPR), EC 1.1.1.169
   2-Dehydropantoate + H+ + NADPH → NADP+ + (R)-Pantoate  (cytosol)

73. NAD diphosphatase (NADDP), EC 3.6.1.9
   H2O + NAD+ → AMP + 2 H+ + NMN  (cytosol)
   Genes: WP_034439102.1

74. NAD kinase (NADK), EC 2.7.1.23
   ATP + NAD+ → ADP + H+ + NADP+  (cytosol)
   Genes: WP_040329335.1

75. NAD synthase (nh3) (NADS1), EC 6.3.1.5
   ATP + Deamino-NAD+ + Ammonium → AMP + H+ + NAD+ + Diphosphate  (cytosol)
   Genes: WP_040329199.1

76. Nicotinamidase (NNAM), EC 3.5.1.19
   H2O + Nicotinamide → Nicotinate + Ammonium  (cytosol)
   Genes: WP_034440277.1 or WP_040329200.1

77. Naphthoate synthase (NPHS), EC 4.1.3.36
   O-Succinylbenzoyl-CoA → CoA + 1,4-Dihydroxy-2-naphthoate  (cytosol)

78. Octanoate non-lipoylated apo domain ligase (OCTNLL)
   ATP + H+ + Octanoate (n-C8:0) → AMP + Octanoate (protein bound) + Diphosphate  (cytosol)
   Genes: WP_040330020.1

79. Lipoate synthase (LIPOS)
   [4Fe-4S] iron-sulfur cluster + 2 S-Adenosyl-L-methionine + H+ + NAD+ + Octanoate (protein bound) → [2Fe-2S] iron-sulfur cluster + 2 5'-Deoxyadenosine + 2 Fe2+ + Lipoate (protein bound) + 2 L-Methionine + NADH  (cytosol)
   Genes: WP_040328958.1

80. Biotin synthase (BTS5)
   [2Fe-2S] iron-sulfur cluster + S-Adenosyl-L-methionine + Dethiobiotin → [2Fe-1S] desulfurated iron-sulfur cluster + Biotin + 5'-Deoxyadenosine + H+ + L-Methionine  (cytosol)
   Genes: WP_040327761.1

81. ISC [2Fe-2S] regeneration (I2FE2SR)
   [2Fe-1S] desulfurated iron-sulfur cluster + IscS with bound sulfur + IscU scaffold protein → 4 H+ + IscS sulfur acceptor protein + IscU with bound [2Fe-2S] cluster  (cytosol)
   Genes: (WP_040330287.1 and WP_040330288.1) or (WP_040330287.1 and WP_040330299.1)

82. ISC Cysteine desulfuration (ICYSDS)
   L-Cysteine + IscS sulfur acceptor protein → L-Alanine + IscS with bound sulfur  (cytosol)
   Genes: WP_040330287.1

83. ISC [2Fe-2S] Synthesis II (I2FE2SS2)
   FADH2 + 2 Fe2+ + 2 IscS with bound sulfur + IscU with bound [2Fe-2S] cluster → FAD + 6 H+ + 2 IscS sulfur acceptor protein + IscU with two bound [2Fe-2S] clusters  (cytosol)
   Genes: WP_040330287.1 and WP_040330299.1

84. ISC [4Fe-4S] Reduction (I4FE4SR)
   FADH2 + 2 H+ + IscU with two bound [2Fe-2S] clusters → FAD + IscU with bound [4Fe-4S] cluster  (cytosol)
   Genes: WP_040330288.1 or (WP_040330287.1 and WP_040330299.1)

85. ISC [4Fe-4S] Transfer (I4FE4ST)
   4 H+ + IscU with bound [4Fe-4S] cluster → [4Fe-4S] iron-sulfur cluster + IscU scaffold protein  (cytosol)
   Genes: WP_040330287.1 and WP_040330299.1

86. ISC [2Fe-2S] Transfer (I2FE2ST)
   4 H+ + IscU with bound [2Fe-2S] cluster → [2Fe-2S] iron-sulfur cluster + IscU scaffold protein  (cytosol)
   Genes: WP_040330287.1 and WP_040330299.1

87. D-alanine transaminase (ALATA_D2)
   D-Alanine + Pyridoxal 5'-phosphate → Pyridoxamine 5'-phosphate + Pyruvate  (cytosol)

88. Pyridoxamine 5'-phosphate oxidase (PYAM5PO), EC 1.4.3.5
   H2O + O2 + Pyridoxamine 5'-phosphate → Hydrogen peroxide + Ammonium + Pyridoxal 5'-phosphate  (cytosol)
   Genes: WP_051540458.1

Genes: WP_040330602.1, WP_051540335.1, WP_040329136.1, WP_040330756.1, WP_040329138.1, WP_040329139.1, WP_040328722.1, WP_040328972.1, WP_081770994.1, WP_081771028.1, WP_040329547.1, WP_034439069.1, WP_040329586.1, WP_040327467.1, WP_040327761.1, WP_034438255.1, WP_040330347.1, WP_040330695.1, WP_040329171.1, WP_034439068.1, WP_040329074.1, WP_040330148.1, WP_040329339.1, WP_040329821.1, WP_040327943.1, WP_040329222.1, WP_034439978.1, WP_040328526.1, WP_040329565.1, WP_040329124.1, WP_034438709.1, WP_040329337.1, WP_040329568.1, WP_034438678.1, WP_034440202.1, WP_034440128.1, WP_034440130.1, WP_034439819.1, WP_034438907.1, WP_040329135.1, WP_034439258.1, WP_040330264.1, WP_040330368.1, WP_034440137.1, WP_040330367.1, WP_040330287.1, WP_040330288.1, WP_040330299.1, WP_040327658.1, WP_051540083.1, WP_040328958.1, WP_034438703.1, WP_040329602.1, WP_034438372.1, WP_034438533.1, WP_040329588.1, WP_034439102.1, WP_040329335.1, WP_040329199.1, WP_034440277.1, WP_040329200.1, WP_034438152.1, WP_040330020.1, WP_040329587.1, WP_040330753.1, WP_040330844.1, WP_034440139.1, WP_040330726.1, WP_034438232.1, WP_040327604.1, WP_040330706.1, WP_051540458.1, WP_034438148.1, WP_034439067.1, WP_034439091.1, WP_034440136.1, WP_034439273.1, WP_040327468.1, WP_034437986.1, WP_034439270.1, WP_040330369.1, WP_051540435.1, WP_040327770.1, WP_051539871.1, WP_034440138.1